One subsystem of Path2Models BMID000000140709, a genome-scale metabolic model of Ochrobactrum anthropi (strain ATCC 49188 / DSM 6882 / NCTC 12168): 15 reactions and 25 genes.
The model assigns no subsystems; reactions are grouped by the KEGG pathway of their KEGG reaction, so a group may be only a fragment of its pathway. Arrows are two-way because the pipeline did not curate directions.

reaction | equation | compartment | EC | gene rule | PMID
Propanoyl-CoA:(acceptor) 2,3-oxidoreductase | H(+) + propionyl-CoA(4-) + FAD <-> H(+) + FADH2 + acryloyl-CoA(4-) | intracellular | 1.3.8.7, 1.3.99.3 | Oant_1476 or Oant_4017 | -
3-Hydroxypropionyl-CoA hydro-lyase | H2O + acryloyl-CoA(4-) <-> 3-hydroxypropanoyl-CoA(4-) | intracellular | 4.2.1.116, 4.2.1.17 | Oant_0715 or Oant_2535 or Oant_4031 or MetaCyc_GJIT_2582_MONOMER | -
R03158 | H(+) + CoA + 3-hydroxypropanoate <-> 3-hydroxypropanoyl-CoA(4-) + H2O | intracellular | 3.1.2.4 | MetaCyc_GJIT_2582_MONOMER | -
(R)-Pantoate:beta-alanine ligase (AMP-forming) | H(+) + diphosphate(3-) + AMP + (R)-pantothenate <-> beta-alanine zwitterion + ATP + (R)-pantoate | intracellular | 6.3.2.1 | Oant_0426 or MetaCyc_GJIT_432_MONOMER | -
L-Alanine:3-oxopropanoate aminotransferase | 3-oxopropanoate + L-alanine zwitterion <-> beta-alanine zwitterion + pyruvate | intracellular | 2.6.1.18 | Oant_1442 or Oant_4493 or MetaCyc_GJIT_1468_MONOMER | -
beta-alanine:2-oxoglutarate aminotransferase | 3-oxopropanoate + L-glutamate <-> beta-alanine zwitterion + 2-oxoglutarate | intracellular | 2.6.1.19, 2.6.1.55 | Oant_4493 or Oant_1442 | -
3-aminopropanal:NAD+ oxidoreductase | H2O + 3-ammoniopropanal + NAD(+) <-> 2 H(+) + NADH(2-) + beta-alanine zwitterion | intracellular | 1.2.1.-, 1.2.1.19, 1.2.1.3, 1.2.1.5, 1.2.1.8 | Oant_0271 or Oant_0277 or Oant_1286 or Oant_1459 or Oant_2836 or Oant_3782 | -
N-Carbamoyl-beta-alanine amidohydrolase | 2 H(+) + H2O + N-carbamoyl-beta-alaninate <-> CO(2) + beta-alanine zwitterion + NH4(+) | intracellular | 3.5.1.6 | - | -
3-Oxopropanoate:NAD+ oxidoreductase (decarboxylating, CoA-acetylating) | CoA + 3-oxopropanoate + NAD(+) <-> NADH(2-) + CO(2) + acetyl-CoA(4-) | intracellular | 1.2.1.-, 1.2.1.18, 1.2.1.27 | Oant_1068 or MetaCyc_GJIT_1084_MONOMER | -
3-Oxopropanoate:NADP+ oxidoreductase (decarboxylating, CoA-acetylating) | CO(2) + acetyl-CoA(4-) + NADPH <-> CoA + 3-oxopropanoate + NADP(+) | intracellular | 1.2.1.-, 1.2.1.18 | Oant_1068 | -
3-hydroxypropanoate:NAD+ oxidoreductase | H(+) + NADH(2-) + 3-oxopropanoate <-> NAD(+) + 3-hydroxypropanoate | intracellular | 1.1.1.59 | MetaCyc_GJIT_1423_MONOMER | -
4-aminobutanal:NAD+ 1-oxidoreductase | H2O + 4-ammoniobutanal + NAD(+) <-> 2 H(+) + NADH(2-) + 4-aminobutanoate | intracellular | 1.2.1.-, 1.2.1.19, 1.2.1.3 | Oant_2792 or Oant_0271 or Oant_0277 or Oant_1286 or Oant_1459 or Oant_2836 or Oant_3782 or MetaCyc_GJIT_2843_MONOMER | -
5,6-Dihydrouracil:NAD+ oxidoreductase | H(+) + NADH(2-) + uracil <-> 5,6-dihydrouracil + NAD(+) | intracellular | 1.3.1.1 | MetaCyc_GJIT_371_MONOMER | -
5,6-Dihydrouracil amidohydrolase | H2O + 5,6-dihydrouracil <-> H(+) + N-carbamoyl-beta-alaninate | intracellular | 3.5.2.2 | Oant_0347 or MetaCyc_GJIT_353_MONOMER | -
5,6-Dihydrouracil:NADP+ oxidoreductase | H(+) + uracil + NADPH <-> NADP(+) + 5,6-dihydrouracil | intracellular | 1.3.1.1, 1.3.1.2 | MetaCyc_GJIT_371_MONOMER | -

Subsystem: beta-Alanine metabolism